Transport, extracellular in Staphylococcus aureus M1255 (part 2 of 2)
Subsystem of AGORA2 Staphylococcus aureus M1255, a genome-scale metabolic model of Staphylococcus aureus M1255, version 2.01. It holds 184 reactions and 146 genes.

reaction | equation | compartment | EC | gene rule | PMID
GLYPHEabc: Glycyl-L-phenylalanine transport via ABC system | ATP [cytosol] + Glycylphenylalanine [extracellular space] + H2O [cytosol] → ADP [cytosol] + Glycylphenylalanine [cytosol] + H+ [cytosol] + phosphate [cytosol] | several | - | (U7G_RS07810 or U7G_RS07790) or (U7G_RS07780 or U7G_RS07820) or (U7G_RS07805 or U7G_RS07785) or U7G_RS16405 or (U7G_RS07800 or U7G_RS07795 or U7G_RS04105) | -
GLYPROabc: Glycyl-L-proline transport via ABC system | ATP [cytosol] + Glycylproline [extracellular space] + H2O [cytosol] → ADP [cytosol] + Glycylproline [cytosol] + H+ [cytosol] + phosphate [cytosol] | several | - | (U7G_RS07810 or U7G_RS07790) or (U7G_RS07820 or U7G_RS07780) or (U7G_RS07785 or U7G_RS07805) or U7G_RS16405 or (U7G_RS07795 or U7G_RS07800 or U7G_RS04105) | -
GLYTYRabc: Glycyl-L-tyrosine transport via ABC system | ATP [cytosol] + Glycyl-L-tyrosine [extracellular space] + H2O [cytosol] → ADP [cytosol] + Glycyl-L-tyrosine [cytosol] + H+ [cytosol] + phosphate [cytosol] | several | - | (U7G_RS07790 or U7G_RS07810) or (U7G_RS07820 or U7G_RS07780) or (U7G_RS07805 or U7G_RS07785) or U7G_RS16405 or (U7G_RS07795 or U7G_RS07800 or U7G_RS04105) | -
GLYt2r: Glycine Reversible Transport via Proton Symport | Glycine [extracellular space] + H+ [extracellular space] ⇌ Glycine [cytosol] + H+ [cytosol] | several | - | 1158481.3.1713_7.peg or 1158481.3.2424_7.peg | -
H2Ot: H2O Transport via Diffusion | H2O [extracellular space] ⇌ H2O [cytosol] | several | - | - | -
H2St: h2s transport (diffusion) | Hydrogen sulfide [extracellular space] ⇌ Hydrogen sulfide [cytosol] | several | - | - | -
HEMEti: Heme transport via ABC system | ATP [cytosol] + H2O [cytosol] + Protoheme [extracellular space] → ADP [cytosol] + H+ [cytosol] + Protoheme [cytosol] + phosphate [cytosol] | several | 3.6.3.41 | (U7G_RS03480 or U7G_RS14860 or U7G_RS08035) and U7G_RS14850 and U7G_RS14855 | -
HG2abc: Mercury (Hg+2) ABC transporter | ATP [cytosol] + H2O [cytosol] + Hg2+ [cytosol] → ADP [cytosol] + H+ [cytosol] + Hg2+ [extracellular space] + phosphate [cytosol] | several | - | U7G_RS16885 | -
HISCAT1: Transport of L-Histidine by Y+ Transporter | L-histidine [cytosol] ⇌ L-histidine [extracellular space] | several | - | 1158481.3.2302_16.peg | -
ILEt2r: L-isoleucine reversible transport via proton symport | H+ [extracellular space] + L-isoleucine [extracellular space] ⇌ H+ [cytosol] + L-isoleucine [cytosol] | several | - | U7G_RS04450 or U7G_RS10340 or U7G_RS03840 | -
ILEt4: Transport of L-Isoleucine  via Sodium Symport | L-isoleucine [extracellular space] + Sodium [extracellular space] → L-isoleucine [cytosol] + Sodium [cytosol] | several | - | 1158481.3.249_27.peg | -
INSt2: Inosine Transport in via Proton Symport, Reversible | H+ [extracellular space] + Inosine [extracellular space] ⇌ H+ [cytosol] + Inosine [cytosol] | several | - | U7G_RS05540 | -
LACpts: Lactose transport via PEP:Pyr PTS | Lactose [extracellular space] + Phosphoenolpyruvate [cytosol] → Lactose 6-phosphate [cytosol] + Pyruvate [cytosol] | several | 2.8.3.1 | U7G_RS14930 or U7G_RS14935 or U7G_RS14930 | -
LEUt2r: L-leucine reversible transport via proton symport | H+ [extracellular space] + L-leucine [extracellular space] ⇌ H+ [cytosol] + L-leucine [cytosol] | several | - | U7G_RS04450 or U7G_RS03840 or U7G_RS10340 | -
LEUt4: Transport of L-Leucine via Sodium Symport | L-leucine [extracellular space] + Sodium [extracellular space] → L-leucine [cytosol] + Sodium [cytosol] | several | - | 1158481.3.249_27.peg | -
LYSt3: L-lysine transport out via proton antiport (cytoplasm to extracellular) | H+ [extracellular space] + L-lysine [cytosol] → H+ [cytosol] + L-lysine [extracellular space] | several | - | U7G_RS07010 | -
L_LACt2r: L-Lactate Reversible Transport via Proton Symport | H+ [extracellular space] + L-lactate [extracellular space] ⇌ H+ [cytosol] + L-lactate [cytosol] | several | - | U7G_RS03450 or U7G_RS15835 | -
MALNAt: na1[c]/malate symporter | L-malate [extracellular space] + Sodium [extracellular space] ⇌ L-malate [cytosol] + Sodium [cytosol] | several | - | U7G_RS17635 | -
MALt2r: L-malate reversible transport via proton symport | H+ [extracellular space] + L-malate [extracellular space] ⇌ H+ [cytosol] + L-malate [cytosol] | several | - | U7G_RS17635 | -
MALTHXabc: maltohexaose transport via ABC system | ATP [cytosol] + H2O [cytosol] + Maltohexaose [extracellular space] → ADP [cytosol] + H+ [cytosol] + Maltohexaose [cytosol] + phosphate [cytosol] | several | - | U7G_RS03990 or U7G_RS03995 or U7G_RS03980 or U7G_RS03985 | -
MALTTRabc: Maltotriose transport via ABC system | ATP [cytosol] + H2O [cytosol] + maltotriose [extracellular space] → ADP [cytosol] + H+ [cytosol] + maltotriose [cytosol] + phosphate [cytosol] | several | 3.6.3 | U7G_RS03985 and U7G_RS03990 and U7G_RS03980 and U7G_RS03995 | -
MALTabc: maltose transport via ABC system | ATP [cytosol] + H2O [cytosol] + Maltose [extracellular space] → ADP [cytosol] + H+ [cytosol] + Maltose [cytosol] + phosphate [cytosol] | several | 3.6.3.19 | U7G_RS03980 or U7G_RS03980 or (U7G_RS03990 and U7G_RS03985 and U7G_RS03995) | -
MALTpts: maltose transport via PEP:Pyr PTS | Maltose [extracellular space] + Phosphoenolpyruvate [cytosol] → Maltose 6-phosphate [cytosol] + Pyruvate [cytosol] | several | - | U7G_RS04140 and unknown gene and U7G_RS04140 and U7G_RS08275 | -
MAN6Pt6_2: Mannose-6-phosphate transport via phosphate antiport | D-Mannose 6-phosphate [extracellular space] + 2 phosphate [cytosol] → D-Mannose 6-phosphate [cytosol] + 2 phosphate [extracellular space] | several | - | U7G_RS04020 | -
MANabc: mannose transport via ABC transporter | ATP [cytosol] + H2O [cytosol] + D-Mannose [extracellular space] → ADP [cytosol] + H+ [cytosol] + D-Mannose [cytosol] + phosphate [cytosol] | several | - | - | -
MANpts: D-mannose transport via PEP:Pyr PTS | D-Mannose [extracellular space] + Phosphoenolpyruvate [cytosol] → D-Mannose 6-phosphate [cytosol] + Pyruvate [cytosol] | several | - | U7G_RS08275 and U7G_RS17370 and U7G_RS17370 and unknown gene and U7G_RS17370 | -
METALAabc: L-methionyl-L-alanine transport via ABC system | ATP [cytosol] + H2O [cytosol] + L-methionyl-L-alanine [extracellular space] → ADP [cytosol] + H+ [cytosol] + L-methionyl-L-alanine [cytosol] + phosphate [cytosol] | several | - | (U7G_RS07790 or U7G_RS07810) or (U7G_RS07820 or U7G_RS07780) or (U7G_RS07785 or U7G_RS07805) or U7G_RS16405 or (U7G_RS04105 or U7G_RS07795 or U7G_RS07800) | -
METDabc: D-methionine transport via ABC system | ATP [cytosol] + H2O [cytosol] + D-Methionine [extracellular space] → ADP [cytosol] + H+ [cytosol] + D-Methionine [cytosol] + phosphate [cytosol] | several | - | unknown gene and (U7G_RS05135 or U7G_RS07085) and (U7G_RS05130 or U7G_RS07080) | -
METSOX1abc: L-methionine S-oxide transport via ABC system | ATP [cytosol] + H2O [cytosol] + L-Methionine Sulfoxide [extracellular space] → ADP [cytosol] + H+ [cytosol] + L-Methionine Sulfoxide [cytosol] + phosphate [cytosol] | several | - | (U7G_RS07085 or U7G_RS05135) and unknown gene and (U7G_RS05130 or U7G_RS07080) | -
METSOX2abc: L-methionine R-oxide transport via ABC system | ATP [cytosol] + H2O [cytosol] + L-methionine-R-sulfoxide [extracellular space] → ADP [cytosol] + H+ [cytosol] + L-methionine-R-sulfoxide [cytosol] + phosphate [cytosol] | several | - | (U7G_RS05130 or U7G_RS07080) and unknown gene and (U7G_RS07085 or U7G_RS05135) | -
METabc: L-methionine transport via ABC system | ATP [cytosol] + H2O [cytosol] + L-methionine [extracellular space] → ADP [cytosol] + H+ [cytosol] + L-methionine [cytosol] + phosphate [cytosol] | several | - | 1158481.3.2660_28.peg or 1158481.3.2662_26.peg or 1158481.3.380_23.peg or 1158481.3.733_23.peg | -
METt2r: L-methionine reversible transport via proton symport | H+ [extracellular space] + L-methionine [extracellular space] ⇌ H+ [cytosol] + L-methionine [cytosol] | several | - | 1158481.3.2312.peg | -
MK8t: Menaquinone Secretion/ Uptake (Menaquinone 8) | Menaquinone 8 [cytosol] ⇌ Menaquinone 8 [extracellular space] | several | - | - | -
MNLpts: mannitol transport via PEP:Pyr PTS | D-Mannitol [extracellular space] + Phosphoenolpyruvate [cytosol] → D-Mannitol 1-phosphate [cytosol] + Pyruvate [cytosol] | several | - | unknown gene and U7G_RS14710 and U7G_RS08275 and U7G_RS14720 and U7G_RS14710 | -
MNabc: manganese transport via ABC system | ATP [cytosol] + H2O [cytosol] + Mn2+ [extracellular space] → ADP [cytosol] + H+ [cytosol] + Mn2+ [cytosol] + phosphate [cytosol] | several | 3.6.3.35 | U7G_RS06100 and U7G_RS06105 and unknown gene and U7G_RS06110 | -
MNt2: manganese transport in via proton symport | H+ [extracellular space] + Mn2+ [extracellular space] → H+ [cytosol] + Mn2+ [cytosol] | several | - | U7G_RS08385 | -
MQN7te: Menaquinone 7 secretion | Menaquinone 7 [cytosol] → Menaquinone 7 [extracellular space] | several | - | - | -
NACt2r: Nicotinic acid transport by proton symport reversible | H+ [cytosol] + Nicotinate [cytosol] ⇌ H+ [extracellular space] + Nicotinate [extracellular space] | several | - | - | -
NAt3: sodium transport out via proton antiport | H+ [extracellular space] + Sodium [cytosol] → H+ [cytosol] + Sodium [extracellular space] | several | - | (U7G_RS07890 or U7G_RS06090 or U7G_RS16240) or (U7G_RS15490 and (U7G_RS16240 or U7G_RS07890 or U7G_RS06090)) | -
NCAMt2r: Nicotinamide transport by proton symport reversible | H+ [cytosol] + Nicotinamide [cytosol] ⇌ H+ [extracellular space] + Nicotinamide [extracellular space] | several | - | - | -
NH4tb: Transport of Ammonium ion | Ammonium [extracellular space] ⇌ Ammonium [cytosol] | several | 3.2.1.18 | - | -
NIabc: nickel transport via ABC system | ATP [cytosol] + H2O [cytosol] + nickel [extracellular space] → ADP [cytosol] + H+ [cytosol] + nickel [cytosol] + phosphate [cytosol] | several | 3.6.3.24 | U7G_RS17650 | -
NO3t2: nitrate transport in via proton symport | H+ [extracellular space] + Nitrate [extracellular space] → H+ [cytosol] + Nitrate [cytosol] | several | - | U7G_RS15945 | -
NO3t7: nitrate transport in via nitrite antiport | Nitrite [cytosol] + Nitrate [extracellular space] → Nitrite [extracellular space] + Nitrate [cytosol] | several | - | 1158481.3.2374_9.peg | -
O2t5i: O2 transport in via diffusion | O2 [extracellular space] → O2 [cytosol] | several | - | - | -
PBt: Lead (Pb+2) ABC transporter | ATP [cytosol] + H2O [cytosol] + Lead [cytosol] → ADP [cytosol] + H+ [cytosol] + Lead [extracellular space] + phosphate [cytosol] | several | - | U7G_RS16885 | -
PIMEtr: pimelate transport via diffusion, reversible | Pimelate [extracellular space] ⇌ Pimelate [cytosol] | several | - | - | -
PIabc: phosphate transport via ABC system | ATP [cytosol] + H2O [cytosol] + phosphate [extracellular space] → ADP [cytosol] + H+ [cytosol] + 2 phosphate [cytosol] | several | 3.6.3.27 | U7G_RS10235 and U7G_RS10240 and U7G_RS10225 and U7G_RS10230 | -
PIt6bi: PIt6b irreversible | H+ [extracellular space] + phosphate [extracellular space] → H+ [cytosol] + phosphate [cytosol] | several | - | U7G_RS06270 | -
PIt7ir | 3 Sodium [extracellular space] + phosphate [extracellular space] → 3 Sodium [cytosol] + phosphate [cytosol] | several | - | U7G_RS03425 | -
PNTOt4: Pantothenate sodium symporter | Sodium [extracellular space] + (R)-Pantothenate [extracellular space] → Sodium [cytosol] + (R)-Pantothenate [cytosol] | several | - | 1158481.3.1917_1.peg | -
PPIt2e: Diphosphate export via proton symport | H+ [cytosol] + Diphosphate [cytosol] → H+ [extracellular space] + Diphosphate [extracellular space] | several | - | U7G_RS06270 | -
PROPAT4te: Transport of Proline via Pat4 | L-proline [extracellular space] ⇌ L-proline [cytosol] | several | - | U7G_RS05810 | -
PROt2: L proline transport in via proton symport | H+ [extracellular space] + L-proline [extracellular space] → H+ [cytosol] + L-proline [cytosol] | several | - | U7G_RS05810 | -
PROt4: Na+/Proline-L Symporter | Sodium [extracellular space] + L-proline [extracellular space] → Sodium [cytosol] + L-proline [cytosol] | several | - | U7G_RS13510 | -
PTRCabc: Putrescine-ABC transport | ATP [cytosol] + H2O [cytosol] + Putrescine [extracellular space] → ADP [cytosol] + H+ [cytosol] + phosphate [cytosol] + Putrescine [cytosol] | several | 3.6.3.31 | unknown gene and U7G_RS08365 and U7G_RS08355 and U7G_RS08360 and unknown genes and U7G_RS08370 | -
RIBFLVt2r: riboflavin transport in via proton symport reversible | H+ [extracellular space] + Riboflavin [extracellular space] ⇌ H+ [cytosol] + Riboflavin [cytosol] | several | - | U7G_RS10755 | -
SALCpts: salicin transport via PEP:Pyr PTS | Phosphoenolpyruvate [cytosol] + Salicin [extracellular space] → Pyruvate [cytosol] + Salicin 6-phosphate [cytosol] | several | - | unknown gene and U7G_RS08275 and unknown genes | -
SBTpts: D sorbitol transport via PEPPyr PTS | Phosphoenolpyruvate [cytosol] + D-glucitol [extracellular space] → Pyruvate [cytosol] + D-Sorbitol 6-phosphate [cytosol] | several | - | unknown genes and U7G_RS08275 | -
SERt2r: L-serine reversible transport via proton symport | H+ [extracellular space] + L-serine [extracellular space] ⇌ H+ [cytosol] + L-serine [cytosol] | several | - | U7G_RS16235 or U7G_RS12215 | -
SHEMEabc: Siroheme transport via ABC system | ATP [cytosol] + H2O [cytosol] + Siroheme [extracellular space] → ADP [cytosol] + H+ [cytosol] + phosphate [cytosol] + Siroheme [cytosol] | several | - | - | -
SO4t2: sulfate transport in via proton symport | H+ [extracellular space] + sulfate [extracellular space] ⇌ H+ [cytosol] + sulfate [cytosol] | several | - | - | -
SPMDabc: spermidine transport via ABC system | ATP [cytosol] + H2O [cytosol] + Spermidine [extracellular space] → ADP [cytosol] + H+ [cytosol] + phosphate [cytosol] + Spermidine [cytosol] | several | 3.6.3.31 | unknown genes and U7G_RS08370 and U7G_RS08365 and unknown gene and U7G_RS08355 and U7G_RS08360 | -
SUCCt2r: succinate transport via proton symport | H+ [extracellular space] + Succinate [extracellular space] ⇌ H+ [cytosol] + Succinate [cytosol] | several | - | - | -
SUCpts: sucrose transport via PEP:Pyr PTS | Phosphoenolpyruvate [cytosol] + Sucrose [extracellular space] → Pyruvate [cytosol] + Sucrose 6-phosphate [cytosol] | several | 2.7.1.69 | U7G_RS15900 and U7G_RS08275 and unknown gene and U7G_RS15900 | -
THMDt2r: Thymidine Transport in via Proton Symport Reversible | H+ [extracellular space] + Thymidine [extracellular space] ⇌ H+ [cytosol] + Thymidine [cytosol] | several | - | U7G_RS05540 | -
THMDt4: Thymidine Transport in via Sodium Symport | Sodium [extracellular space] + Thymidine [extracellular space] → Sodium [cytosol] + Thymidine [cytosol] | several | - | U7G_RS04490 | -
THMabc: thiamine transport via ABC system | ATP [cytosol] + H2O [cytosol] + Thiamin [extracellular space] → ADP [cytosol] + H+ [cytosol] + phosphate [cytosol] + Thiamin [cytosol] | several | - | - | -
THMt3: Thiamine Transport in via Proton Antiport | H+ [cytosol] + Thiamin [extracellular space] ⇌ H+ [extracellular space] + Thiamin [cytosol] | several | - | - | -
TMAOt2r: Trimethylamine N-oxide transport via proton symport, reversible | H+ [extracellular space] + Trimethylamine N-oxide [extracellular space] ⇌ H+ [cytosol] + Trimethylamine N-oxide [cytosol] | several | - | - | -
TMAt2r: Trimethylamine transport via proton symport, reversible | H+ [extracellular space] + trimethylamine [extracellular space] ⇌ H+ [cytosol] + trimethylamine [cytosol] | several | - | - | -
TREpts: trehalose transport via PEP:Pyr PTS | Phosphoenolpyruvate [cytosol] + Trehalose [extracellular space] → Pyruvate [cytosol] + alpha,alpha-Trehalose 6-phosphate [cytosol] | several | 2.7.1.69 | U7G_RS05190 and U7G_RS08275 and U7G_RS05190 and unknown gene | -
URAt2: uracil transport in via proton symport | H+ [extracellular space] + uracil [extracellular space] → H+ [cytosol] + uracil [cytosol] | several | - | U7G_RS09220 | -
UREAt: Urea Transport via Facilitate Diffusion | Urea [extracellular space] ⇌ Urea [cytosol] | several | - | U7G_RS15415 | -
URIt2r: Uridine Transport in via Proton Symport Reversible | H+ [extracellular space] + Uridine [extracellular space] ⇌ H+ [cytosol] + Uridine [cytosol] | several | - | U7G_RS05540 | -
URIt4: Uridine Transport in via Sodium Symport | Sodium [extracellular space] + Uridine [extracellular space] → Sodium [cytosol] + Uridine [cytosol] | several | - | U7G_RS04490 | -
VALt2r: L-valine reversible transport via proton symport | H+ [extracellular space] + L-valine [extracellular space] ⇌ H+ [cytosol] + L-valine [cytosol] | several | - | U7G_RS10340 or U7G_RS03840 or U7G_RS04450 | -
VALt4: L-Valine Transport in via Sodium Symport | Sodium [extracellular space] + L-valine [extracellular space] → Sodium [cytosol] + L-valine [cytosol] | several | - | 1158481.3.249_27.peg | -
XANt2: xanthine transport in via proton symport | H+ [extracellular space] + Xanthine [extracellular space] → H+ [cytosol] + Xanthine [cytosol] | several | - | 1158481.3.332.peg | -
ZNabc: zinc transport via ABC system | ATP [cytosol] + H2O [cytosol] + Zinc [extracellular space] → ADP [cytosol] + H+ [cytosol] + phosphate [cytosol] + Zinc [cytosol] | several | 3.6.3.5 | U7G_RS11470 and unknown gene and U7G_RS11475 | -
r1144: Major Facilitator (Mfs) Tcdb:2.A.18.6.3 | L-glutamate [extracellular space] + Sodium [extracellular space] → L-glutamate [cytosol] + Sodium [cytosol] | several | - | U7G_RS15720 | -
r1421: Free Diffusion | formaldehyde [extracellular space] ⇌ formaldehyde [cytosol] | several | - | - | -
r2137: Major Facilitator(MFS) TCDB:2.A.1.14.6 | Chloride [extracellular space] ⇌ Chloride [cytosol] | several | - | - | -
ADOCBLabc: Adenosylcobalamin transport via ABC system | Adenosylcobalamin [extracellular space] + ATP [cytosol] + H2O [cytosol] → Adenosylcobalamin [cytosol] + ADP [cytosol] + H+ [cytosol] + phosphate [cytosol] | several | - | 1158481.3.2163_55.peg or 1158481.3.528_55.peg | -
CBLTDe: Release of B12 by SIMPle Diffusion | Adenosylcobalamin [cytosol] → Adenosylcobalamin [extracellular space] | several | - | - | -
CBL1abc: Cob(1)alamin transport via ABC system | ATP [cytosol] + Cob(I)alamin [extracellular space] + H2O [cytosol] → ADP [cytosol] + Cob(I)alamin [cytosol] + H+ [cytosol] + phosphate [cytosol] | several | 3.6.3.33 | - | -
CBl1te: Cobalamin secretion | Cob(I)alamin [cytosol] → Cob(I)alamin [extracellular space] | several | - | - | -
Cuabc: Copper transport via ABC system | ATP [cytosol] + Cu2+ [extracellular space] + H2O [cytosol] → ADP [cytosol] + Cu2+ [cytosol] + H+ [cytosol] + phosphate [cytosol] | several | 3.6.3.4 | U7G_RS16885 | -
Cut1: Copper export via ATPase | ATP [cytosol] + Cu2+ [cytosol] + H2O [cytosol] → ADP [cytosol] + Cu2+ [extracellular space] + H+ [cytosol] + phosphate [cytosol] | several | 3.6.3, 3.6.3.4 | U7G_RS16885 | -
HKt: H+/K+ Gastric/Non-Gastric P-ATPase And ABC ATPase | ATP [cytosol] + H2O [cytosol] + potassium [extracellular space] → ADP [cytosol] + H+ [extracellular space] + potassium [cytosol] + phosphate [cytosol] | several | 3.6.3.10, 3.6.3.12 | (U7G_RS03275 or U7G_RS14315) or (U7G_RS14320 or U7G_RS03270) or (U7G_RS03280 or U7G_RS14310) | -
Kt1r: potassium transport via uniport reversible (facilitated diffusion) | potassium [extracellular space] ⇌ potassium [cytosol] | several | - | - | -
Kt3: potassium proton antiporter irreversible | H+ [extracellular space] + potassium [cytosol] → H+ [cytosol] + potassium [extracellular space] | several | - | U7G_RS08295 | -
NH4t4: ammonium transport out via K+ antiport | potassium [cytosol] + Ammonium [extracellular space] → potassium [extracellular space] + Ammonium [cytosol] | several | - | U7G_RS14105 | -
MG2abc: magnesium transport via ABC system | ATP [cytosol] + H2O [cytosol] + magnesium [extracellular space] → ADP [cytosol] + H+ [cytosol] + magnesium [cytosol] + phosphate [cytosol] | several | 3.6.3.2 | - | -
MGt5: magnesium transport in/out via permease (no H+) | magnesium [cytosol] ⇌ magnesium [extracellular space] | several | - | U7G_RS15730 or U7G_RS15895 | -
RIBABCte: D-ribose transport out via ABC system | ATP [cytosol] + H2O [cytosol] + D-ribose [cytosol] → ADP [cytosol] + H+ [cytosol] + phosphate [cytosol] + D-ribose [extracellular space] | several | - | unknown genes and U7G_RS04285 and unknown gene | -
RIBabc: D-ribose transport via ABC system | ATP [cytosol] + H2O [cytosol] + D-ribose [extracellular space] → ADP [cytosol] + H+ [cytosol] + phosphate [cytosol] + D-ribose [cytosol] | several | 3.6.3.17 | unknown genes and U7G_RS04285) or U7G_RS04290 | -